1457233.0 (lanl/friendlyNets): Glycerophospholipid metabolism
Organism: Mucilaginibacter auburnensis
5 reactions and 4 genes.
The model file names no subsystems; reactions are grouped by the subsystem or pathway that their identifiers have in BiGG, VMH, KEGG or MetaCyc, so a group may be only a fragment of its pathway.

1. sn-Glycero-3-phosphocholine glycerophosphohydrolase (rxn00758_c0), EC 3.1.4.2, 3.1.4.46
   Glycerophosphocholine + H2O -> Choline + H+ + Glycerol-3-phosphate  (cytosol)
   Genes: WP_169927091.1

2. sn-Glycerol-3-phosphate:NADP+ 2-oxidoreductase (rxn00612_c0), EC 1.1.1.94
   NADP + Glycerol-3-phosphate <-> NADPH + H+ + Glycerone-phosphate  (cytosol)
   Genes: WP_100342710.1

3. sn-Glycerol-3-phosphate:NAD+ 2-oxidoreductase (rxn00611_c0), EC 1.1.1.8, 1.1.1.94
   NAD + Glycerol-3-phosphate <-> NADH + H+ + Glycerone-phosphate  (cytosol)
   Genes: WP_100342710.1

4. sn-Glycero-3-phosphoethanolamine glycerophosphohydrolase (rxn01073_c0), EC 3.1.4.2, 3.1.4.46
   Glycerophosphoethanolamine + H2O -> H+ + Glycerol-3-phosphate + Aminoethanol  (cytosol)
   Genes: WP_169927091.1

5. ethanolamine ammonia-lyase (acetaldehyde-forming) (rxn00539_c0), EC 4.3.1.7
   Aminoethanol -> Acetaldehyde + NH3  (cytosol)
   Genes: WP_100341836.1 or WP_100341837.1

Genes: WP_100341836.1, WP_100341837.1, WP_100342710.1, WP_169927091.1